Generated by homology with MetaCyc database (JunGeng/Microbiota-D3): L-lysine biosynthesis I
Organism: Bifidobacterium adolescentis ATCC 15703
5 reactions and 6 genes.

reaction | equation | compartment | EC | gene rule | PMID
DIHYDRODIPICSYN-RXN: 4-hydroxy-tetrahydrodipicolinate synthase | L-aspartate 4-semialdehyde + pyruvate => (2S,4S)-4-hydroxy-2,3,4,5-tetrahydrodipicolinate + H+ + H2O | system | 4.3.3.7 | WP_011743616.1 | 20503968
RXN-14014: 4-hydroxy-tetrahydrodipicolinate reductase | (2S,4S)-4-hydroxy-2,3,4,5-tetrahydrodipicolinate + NADH-P-OR-NOP + H+ => (S)-2,3,4,5-tetrahydrodipicolinate + NAD(P)+ + H2O | system | 1.17.1.8 | dapB | 4378965
DIAMINOPIMDECARB-RXN: diaminopimelate decarboxylase | meso-diaminopimelate + H+ => CO2 + L-lysine | system | 4.1.1.20 | BAD_RS07475 | -
ASPARTATEKIN-RXN: aspartate kinase;aspartokinase | ATP + L-aspartate => ADP + L-aspartyl-4-phosphate | system | 2.7.2.4 | BAD_RS00740 or BAD_RS00745 | -
ASPARTATE-SEMIALDEHYDE-DEHYDROGENASE-RXN: aspartate semialdehyde dehydrogenase;aspartate-beta-semialdehyde dehydrogenase;aspartate-semialdehyde dehydrogenase | L-aspartate 4-semialdehyde + NADP+ + phosphate <=> L-aspartyl-4-phosphate + NADPH + H+ | system | 1.2.1.11 | asd | -

Genes: WP_011743616.1, BAD_RS07475, dapB, BAD_RS00740, BAD_RS00745, asd